One subsystem of bin59.fa_assembly.RAST.mdl (vicru93/Community-scale-metabolic-modelling-in-AD), a genome-scale metabolic model of an organism or community that the file does not name: 3 reactions.
The model file names no subsystems; reactions are grouped by the subsystem or pathway that their identifiers have in BiGG, VMH, KEGG or MetaCyc, so a group may be only a fragment of its pathway.

reaction | equation | compartment | EC | gene rule | PMID
1,4-dihydroxy-2-naphthoate octaprenyltransferase | 1-4-Dihydroxy-2-naphthoate + Farnesylfarnesylgeraniol => 2-Demethylmenaquinol 8 + CO2 + PPi | cytosol | 2.5.1.74 | - | -
5-demethylubiquinone-8 methyltransferase | 2-Octaprenyl-3-methyl-5-hydroxy-6-methoxy-1,4-benzoquinol + S-Adenosyl-L-methionine => S-Adenosyl-homocysteine + H+ + Ubiquinol-8 | cytosol | 2.1.1.64 | - | -
2-Octaprenyl-6-methoxy-benzoquinol methylase | S-Adenosyl-L-methionine + 2-Octaprenyl-6-methoxy-1,4-benzoquinol => S-Adenosyl-homocysteine + H+ + 2-Octaprenyl3-methyl-6-methoxy- 1,4-benzoquinol | cytosol | 2.1.1.201 | - | -

Subsystem: superpathway of chorismate metabolism